A KEGG organism pathway
Organism: Ralstonia pickettii 12D (Prokaryotes > Bacteria > Betaproteobacteria > Ralstonia) (part 1 of 3)
Genes are placed on KEGG's reference pathway by orthology. The organism may not use every step.

## Reaction sequence 1
1. Catechol <=> 2-Hydroxymuconate semialdehyde. Catechol + Oxygen <=> 2-Hydroxymuconate semialdehyde (R00816, EC 1.13.11.2). Catalysed by catechol 2,3-dioxygenase: Rpic12D_3548.
2. 2-Hydroxymuconate semialdehyde <=> 2-Hydroxymuconate. 2-Hydroxymuconate semialdehyde + NAD+ + H2O <=> 2-Hydroxymuconate + NADH + H+ (R02762, EC 1.2.1.85). Catalysed by aminomuconate-semialdehyde/2-hydroxymuconate-6-semialdehyde dehydrogenase: Rpic12D_3546.
3. 2-Hydroxymuconate <=> gamma-Oxalocrotonate (R03966, EC 5.3.2.6). Catalysed by 4-oxalocrotonate tautomerase: Rpic12D_0823, Rpic12D_3540, Rpic12D_3847.
4. gamma-Oxalocrotonate <=> 2-Hydroxy-2,4-pentadienoate. gamma-Oxalocrotonate <=> 2-Hydroxy-2,4-pentadienoate + CO2 (R02602, EC 4.1.1.77). Catalysed by 2-oxo-3-hexenedioate decarboxylase: Rpic12D_3543.
* Alternative to steps 2-4: 2-Hydroxymuconate semialdehyde <=> 2-Hydroxy-2,4-pentadienoate. 2-Hydroxy-2,4-pentadienoate + Formate <=> 2-Hydroxymuconate semialdehyde + H2O (R02604, EC 3.7.1.9). Catalysed by 2-hydroxymuconate-semialdehyde hydrolase: Rpic12D_3545.
5. 2-Hydroxy-2,4-pentadienoate <=> 4-Hydroxy-2-oxopentanoate. 2-Hydroxy-2,4-pentadienoate + H2O <=> 4-Hydroxy-2-oxopentanoate (R02601, EC 4.2.1.80). Catalysed by 2-oxopent-4-enoate/cis-2-oxohex-4-enoate hydratase: Rpic12D_3544.
6. 4-Hydroxy-2-oxopentanoate <=> Pyruvate + Acetaldehyde. Acetaldehyde + Pyruvate <=> 4-Hydroxy-2-oxopentanoate (R00750, EC 4.1.3.39). Catalysed by 4-hydroxy-2-oxovalerate/4-hydroxy-2-oxohexanoate aldolase: Rpic12D_3541.
7. Acetaldehyde <=> Acetyl-CoA. Acetaldehyde + CoA + NAD+ <=> Acetyl-CoA + NADH + H+ (R00228, EC 1.2.1.10). Catalysed by acetaldehyde/propanal dehydrogenase: Rpic12D_3542.
8. New starting compound: 4-Methylcatechol <=> 2-Hydroxy-5-methyl-cis,cis-muconic semialdehyde. 4-Methylcatechol + Oxygen <=> 2-Hydroxy-5-methyl-cis,cis-muconic semialdehyde (R05295, EC 1.13.11.2). Catalysed by catechol 2,3-dioxygenase: Rpic12D_3548.
9. 2-Hydroxy-5-methyl-cis,cis-muconic semialdehyde <=> 2-Hydroxy-5-methyl-cis,cis-muconate. 2-Hydroxy-5-methyl-cis,cis-muconic semialdehyde + NAD+ + H2O <=> 2-Hydroxy-5-methyl-cis,cis-muconate + NADH + H+ (R05353, EC 1.2.1.85). Catalysed by aminomuconate-semialdehyde/2-hydroxymuconate-6-semialdehyde dehydrogenase: Rpic12D_3546.
10. 2-Hydroxy-5-methyl-cis,cis-muconate <=> 2-Oxo-5-methyl-cis-muconate (R05389, EC 5.3.2.6). Catalysed by 4-oxalocrotonate tautomerase: Rpic12D_0823, Rpic12D_3540, Rpic12D_3847.
11. 2-Oxo-5-methyl-cis-muconate <=> 2-Hydroxy-cis-hex-2,4-dienoate. 2-Oxo-5-methyl-cis-muconate <=> 2-Hydroxy-cis-hex-2,4-dienoate + CO2 (R05374, EC 4.1.1.77). Catalysed by 2-oxo-3-hexenedioate decarboxylase: Rpic12D_3543.
* Alternative to steps 9-11: 2-Hydroxy-5-methyl-cis,cis-muconic semialdehyde <=> 2-Hydroxy-cis-hex-2,4-dienoate. 2-Hydroxy-5-methyl-cis,cis-muconic semialdehyde + H2O <=> Formate + 2-Hydroxy-cis-hex-2,4-dienoate (R05865, EC 3.7.1.9). Catalysed by 2-hydroxymuconate-semialdehyde hydrolase: Rpic12D_3545.
12. 2-Hydroxy-cis-hex-2,4-dienoate <=> 4-Hydroxy-2-oxohexanoic acid. 2-Hydroxy-cis-hex-2,4-dienoate + H2O <=> 4-Hydroxy-2-oxohexanoic acid (R05864, EC 4.2.1.132). Catalysed by 2-oxopent-4-enoate/cis-2-oxohex-4-enoate hydratase: Rpic12D_3544.
13. 4-Hydroxy-2-oxohexanoic acid <=> Pyruvate + Propanal. Propanal + Pyruvate <=> 4-Hydroxy-2-oxohexanoic acid (R05298, EC 4.1.3.43). Catalysed by 4-hydroxy-2-oxovalerate/4-hydroxy-2-oxohexanoate aldolase: Rpic12D_3541.
14. Propanal <=> Propanoyl-CoA. Propanal + NAD+ + CoA <=> Propanoyl-CoA + NADH + H+ (R09097, EC 1.2.1.87). Catalysed by acetaldehyde/propanal dehydrogenase: Rpic12D_3542.

## Reaction sequence 2
1. Benzoate <=> (1R,6S)-1,6-Dihydroxycyclohexa-2,4-diene-1-carboxylate. Benzoate + NADH + H+ + Oxygen <=> (1R,6S)-1,6-Dihydroxycyclohexa-2,4-diene-1-carboxylate + NAD+ (R05621, EC 1.14.12.10). Catalysed by benzoate/toluate 1,2-dioxygenase subunit alpha: Rpic12D_1428; benzoate/toluate 1,2-dioxygenase subunit beta: Rpic12D_1429; benzoate/toluate 1,2-dioxygenase reductase component: Rpic12D_1430.
2. (1R,6S)-1,6-Dihydroxycyclohexa-2,4-diene-1-carboxylate <=> Catechol. (1R,6S)-1,6-Dihydroxycyclohexa-2,4-diene-1-carboxylate + NAD+ <=> Catechol + NADH + CO2 + H+ (R00813, EC 1.3.1.25). Catalysed by dihydroxycyclohexadiene carboxylate dehydrogenase: Rpic12D_1431.
3. New starting compound: Toluate <=> cis-1,2-Dihydroxy-4-methylcyclohexa-3,5-diene-1-carboxylate. Toluate + Oxygen + NADH + H+ <=> cis-1,2-Dihydroxy-4-methylcyclohexa-3,5-diene-1-carboxylate + NAD+ (R05290, EC 1.14.12.-). Catalysed by benzoate/toluate 1,2-dioxygenase subunit alpha: Rpic12D_1428; benzoate/toluate 1,2-dioxygenase subunit beta: Rpic12D_1429; benzoate/toluate 1,2-dioxygenase reductase component: Rpic12D_1430.
4. cis-1,2-Dihydroxy-4-methylcyclohexa-3,5-diene-1-carboxylate <=> 4-Methylcatechol. cis-1,2-Dihydroxy-4-methylcyclohexa-3,5-diene-1-carboxylate + NAD+ <=> 4-Methylcatechol + CO2 + NADH + H+ (R05292, EC 1.3.1.67). Catalysed by dihydroxycyclohexadiene carboxylate dehydrogenase: Rpic12D_1431.
5. New starting compound: o-Toluate <=> 1,2-Dihydroxy-6-methylcyclohexa-3,5-dienecarboxylate. o-Toluate + Oxygen + NADH + H+ <=> 1,2-Dihydroxy-6-methylcyclohexa-3,5-dienecarboxylate + NAD+ (R05428, EC 1.14.12.-). Catalysed by benzoate/toluate 1,2-dioxygenase subunit alpha: Rpic12D_1428; benzoate/toluate 1,2-dioxygenase subunit beta: Rpic12D_1429; benzoate/toluate 1,2-dioxygenase reductase component: Rpic12D_1430.
6. 1,2-Dihydroxy-6-methylcyclohexa-3,5-dienecarboxylate <=> 2,3-Dihydroxytoluene. 1,2-Dihydroxy-6-methylcyclohexa-3,5-dienecarboxylate + NAD+ <=> 2,3-Dihydroxytoluene + NADH + CO2 + H+ (R05314, EC 1.3.1.68). Catalysed by dihydroxycyclohexadiene carboxylate dehydrogenase: Rpic12D_1431.
7. New starting compound: m-Methylbenzoate <=> 1,6-Dihydroxy-5-methylcyclohexa-2,4-dienecarboxylate. m-Methylbenzoate + NADH + Oxygen + H+ <=> 1,6-Dihydroxy-5-methylcyclohexa-2,4-dienecarboxylate + NAD+ (R05665, EC 1.14.12.-). Catalysed by benzoate/toluate 1,2-dioxygenase subunit alpha: Rpic12D_1428; benzoate/toluate 1,2-dioxygenase subunit beta: Rpic12D_1429; benzoate/toluate 1,2-dioxygenase reductase component: Rpic12D_1430.
8. 1,6-Dihydroxy-5-methylcyclohexa-2,4-dienecarboxylate <=> 2,3-Dihydroxytoluene. 1,6-Dihydroxy-5-methylcyclohexa-2,4-dienecarboxylate + NAD+ <=> 2,3-Dihydroxytoluene + CO2 + NADH + H+ (R05309, EC 1.3.1.-). Catalysed by dihydroxycyclohexadiene carboxylate dehydrogenase: Rpic12D_1431.

## Reaction sequence 3
1. Oxaloacetate + Propanoyl-CoA <=> 2-Methylcitrate. 2-Methylcitrate + CoA <=> Propanoyl-CoA + Oxaloacetate + H2O (R00931, EC 2.3.3.5). Catalysed by 2-methylcitrate synthase: Rpic12D_3974.
2. 2-Methylcitrate <=> 2-Methyl-trans-aconitate. 2-Methylcitrate <=> 2-Methyl-trans-aconitate + H2O (R11263, EC 4.2.1.117). Catalysed by 2-methylcitrate dehydratase (2-methyl-trans-aconitate forming): Rpic12D_3973.
3. 2-Methyl-trans-aconitate <=> (Z)-But-2-ene-1,2,3-tricarboxylate (R11264, EC 5.3.3.-). Catalysed by 2-methylaconitate isomerase: Rpic12D_3972.
4. (Z)-But-2-ene-1,2,3-tricarboxylate <=> (2S,3R)-3-Hydroxybutane-1,2,3-tricarboxylate. (2S,3R)-3-Hydroxybutane-1,2,3-tricarboxylate <=> (Z)-But-2-ene-1,2,3-tricarboxylate + H2O (R04425, EC 4.2.1.99). Catalysed by aconitate hydratase 2 / 2-methylisocitrate dehydratase: Rpic12D_3481, Rpic12D_4613; aconitate hydratase A / 2-methylisocitrate dehydratase: Rpic12D_1834.
5. (2S,3R)-3-Hydroxybutane-1,2,3-tricarboxylate <=> Succinate. (2S,3R)-3-Hydroxybutane-1,2,3-tricarboxylate <=> Pyruvate + Succinate (R00409, EC 4.1.3.30). Catalysed by isocitrate/methylisocitrate lyase: Rpic12D_0529, Rpic12D_1295, Rpic12D_3724; methylisocitrate lyase: Rpic12D_1831, Rpic12D_3975.
6. Succinate <=> Fumarate. Quinone + Succinate <=> Hydroquinone + Fumarate (R02164, EC 1.3.5.1). Catalysed by succinate dehydrogenase flavoprotein subunit: Rpic12D_1825, Rpic12D_4491; succinate dehydrogenase iron-sulfur subunit: Rpic12D_1824, Rpic12D_4492; succinate dehydrogenase cytochrome b subunit: Rpic12D_1827, Rpic12D_4489; succinate dehydrogenase membrane anchor subunit: Rpic12D_1826, Rpic12D_4490.
7. Fumarate <=> (S)-Malate. (S)-Malate <=> Fumarate + H2O (R01082, EC 4.2.1.2). Catalysed by fumarate hydratase, class I: Rpic12D_1778; fumarate hydratase, class II: Rpic12D_4239.
8. (S)-Malate <=> Oxaloacetate. (S)-Malate + NAD+ <=> Oxaloacetate + NADH + H+ (R00342, EC 1.1.1.37). Catalysed by malate dehydrogenase: Rpic12D_1829.

## Reaction sequence 4
1. D-Fructose 6-phosphate + D-Glyceraldehyde 3-phosphate <=> D-Erythrose 4-phosphate + D-Xylulose 5-phosphate (R01067, EC 2.2.1.1). Catalysed by transketolase: Rpic12D_2579.
2. D-Erythrose 4-phosphate + D-Fructose 6-phosphate <=> Sedoheptulose 7-phosphate + D-Glyceraldehyde 3-phosphate. Sedoheptulose 7-phosphate + D-Glyceraldehyde 3-phosphate <=> D-Erythrose 4-phosphate + D-Fructose 6-phosphate (R08575, EC 2.2.1.2). Catalysed by transaldolase: Rpic12D_1167.
3. Sedoheptulose 7-phosphate + D-Glyceraldehyde 3-phosphate <=> D-Ribose 5-phosphate + D-Xylulose 5-phosphate (R01641, EC 2.2.1.1). Catalysed by transketolase: Rpic12D_2579.
4. D-Xylulose 5-phosphate <=> D-Ribulose 5-phosphate. D-Ribulose 5-phosphate <=> D-Xylulose 5-phosphate (R01529, EC 5.1.3.1). Catalysed by ribulose-phosphate 3-epimerase: Rpic12D_2756.
5. D-Ribulose 5-phosphate <=> D-Ribose 5-phosphate. D-Ribose 5-phosphate <=> D-Ribulose 5-phosphate (R01056, EC 5.3.1.6). Catalysed by ribose 5-phosphate isomerase A: Rpic12D_1168.

## Reaction sequence 5
1. 3,4-Dihydroxyphenylacetate <=> 2-Hydroxy-5-carboxymethylmuconate semialdehyde. 3,4-Dihydroxyphenylacetate + Oxygen <=> 2-Hydroxy-5-carboxymethylmuconate semialdehyde (R03303, EC 1.13.11.15). Catalysed by 3,4-dihydroxyphenylacetate 2,3-dioxygenase: Rpic12D_1629.
2. 2-Hydroxy-5-carboxymethylmuconate semialdehyde <=> 5-Carboxymethyl-2-hydroxymuconate. 2-Hydroxy-5-carboxymethylmuconate semialdehyde + NAD+ + H2O <=> 5-Carboxymethyl-2-hydroxymuconate + NADH + H+ (R04418, EC 1.2.1.60). Catalysed by 5-carboxymethyl-2-hydroxymuconic-semialdehyde dehydrogenase: Rpic12D_1630.
3. 5-Carboxymethyl-2-hydroxymuconate <=> 5-Carboxy-2-oxohept-3-enedioate (R04379, EC 5.3.3.10). Catalysed by 5-carboxymethyl-2-hydroxymuconate isomerase: Rpic12D_1628, Rpic12D_2223.
4. 5-Carboxy-2-oxohept-3-enedioate <=> 2-Hydroxyhepta-2,4-dienedioate. 5-Carboxy-2-oxohept-3-enedioate <=> 2-Hydroxyhepta-2,4-dienedioate + CO2 (R04380, EC 4.1.1.68). Catalysed by 5-oxopent-3-ene-1,2,5-tricarboxylate decarboxylase / 2-hydroxyhepta-2,4-diene-1,7-dioate isomerase: Rpic12D_1631, Rpic12D_1632.
5. 2-Hydroxyhepta-2,4-dienedioate <=> 2-Oxohept-3-enedioate. 2-Oxohept-3-enedioate <=> 2-Hydroxyhepta-2,4-dienedioate (R04134, EC 5.3.3.-). Catalysed by 5-oxopent-3-ene-1,2,5-tricarboxylate decarboxylase / 2-hydroxyhepta-2,4-diene-1,7-dioate isomerase: Rpic12D_1631, Rpic12D_1632.

## Reaction sequence 6
1. beta-D-Glucose 6-phosphate <=> D-Glucono-1,5-lactone 6-phosphate. beta-D-Glucose 6-phosphate + NADP+ <=> D-Glucono-1,5-lactone 6-phosphate + NADPH + H+ (R02736, EC 1.1.1.363, 1.1.1.49). Catalysed by glucose-6-phosphate 1-dehydrogenase: Rpic12D_3790.
2. D-Glucono-1,5-lactone 6-phosphate <=> 6-Phospho-D-gluconate. D-Glucono-1,5-lactone 6-phosphate + H2O <=> 6-Phospho-D-gluconate (R02035, EC 3.1.1.31). Catalysed by 6-phosphogluconolactonase: Rpic12D_3789; 6-phosphogluconolactonase: Rpic12D_3378.
3. 6-Phospho-D-gluconate <=> 2-Dehydro-3-deoxy-6-phospho-D-gluconate. 6-Phospho-D-gluconate <=> 2-Dehydro-3-deoxy-6-phospho-D-gluconate + H2O (R02036, EC 4.2.1.12). Catalysed by phosphogluconate dehydratase: Rpic12D_3791.
4. 2-Dehydro-3-deoxy-6-phospho-D-gluconate <=> D-Glyceraldehyde 3-phosphate + Pyruvate (R05605, EC 4.1.2.14). Catalysed by 2-dehydro-3-deoxyphosphogluconate aldolase / (4S)-4-hydroxy-2-oxoglutarate aldolase: Rpic12D_4302.

## Reaction sequence 7
1. Catechol <=> cis,cis-Muconate. Catechol + Oxygen <=> cis,cis-Muconate (R00817, EC 1.13.11.1). Catalysed by catechol 1,2-dioxygenase: Rpic12D_1427.
2. cis,cis-Muconate <=> (S)-5-Oxo-2,5-dihydrofuran-2-acetate (R06989, EC 5.5.1.1). Catalysed by muconate cycloisomerase: Rpic12D_1425.
3. (S)-5-Oxo-2,5-dihydrofuran-2-acetate <=> 2-Oxo-2,3-dihydrofuran-5-acetate (R06990, EC 5.3.3.4). Catalysed by muconolactone D-isomerase: Rpic12D_1426.
4. 2-Oxo-2,3-dihydrofuran-5-acetate <=> 3-Oxoadipate. 2-Oxo-2,3-dihydrofuran-5-acetate + H2O <=> 3-Oxoadipate (R02991, EC 3.1.1.24). Catalysed by 3-oxoadipate enol-lactonase: Rpic12D_0159, Rpic12D_2062.

## Reaction sequence 8
1. Nitrate => Nitrite. Nitrite + Acceptor + H2O <=> Nitrate + Reduced acceptor (R00798, EC 1.7.99.-). Catalysed by nitrate reductase / nitrite oxidoreductase, alpha subunit: Rpic12D_3592; nitrate reductase / nitrite oxidoreductase, beta subunit: Rpic12D_3593; assimilatory nitrate reductase catalytic subunit: Rpic12D_4279; nitrate reductase gamma subunit: Rpic12D_3595; nitrate reductase (cytochrome): Rpic12D_2438; nitrate reductase (cytochrome), electron transfer subunit: Rpic12D_2439. Alternatively: Nitrate + Hydroquinone <=> Nitrite + Quinone + H2O (R09497, EC 1.7.5.1). Catalysed by nitrate reductase / nitrite oxidoreductase, alpha subunit: Rpic12D_3592; nitrate reductase / nitrite oxidoreductase, beta subunit: Rpic12D_3593; nitrate reductase gamma subunit: Rpic12D_3595. Alternatively: 2 Ferrocytochrome + Nitrate <=> 2 Ferricytochrome + Nitrite + H2O (R03071, EC 1.9.6.1). Catalysed by nitrate reductase (cytochrome): Rpic12D_2438.
2. Nitrite <=> Ammonia. Ammonia + 3 NAD+ + 2 H2O <=> Nitrite + 3 NADH + 3 H+ (R00787, EC 1.7.1.15, 1.7.1.4). Catalysed by nitrite reductase (NADH) large subunit: Rpic12D_4276; nitrite reductase (NADH) small subunit: Rpic12D_4277; nitrite reductase [NAD(P)H] large subunit: Rpic12D_4278.

## Reaction sequence 9
1. Phthalate <=> cis-4,5-Dihydroxycyclohexa-1(6),2-diene-1,2-dicarboxylate. Phthalate + Oxygen + NADH + H+ <=> cis-4,5-Dihydroxycyclohexa-1(6),2-diene-1,2-dicarboxylate + NAD+ (R03630, EC 1.14.12.7). Catalysed by phthalate 4,5-dioxygenase: Rpic12D_2779, Rpic12D_4958; phthalate 4,5-dioxygenase reductase component: Rpic12D_2786, Rpic12D_4965.
2. cis-4,5-Dihydroxycyclohexa-1(6),2-diene-1,2-dicarboxylate <=> 4,5-Dihydroxyphthalate. cis-4,5-Dihydroxycyclohexa-1(6),2-diene-1,2-dicarboxylate + NAD+ <=> 4,5-Dihydroxyphthalate + NADH + H+ (R05275, EC 1.3.1.64). Catalysed by phthalate 4,5-cis-dihydrodiol dehydrogenase: Rpic12D_2780, Rpic12D_4959.
3. 4,5-Dihydroxyphthalate <=> 3,4-Dihydroxybenzoate. 4,5-Dihydroxyphthalate <=> 3,4-Dihydroxybenzoate + CO2 (R01635, EC 4.1.1.55). Catalysed by 4,5-dihydroxyphthalate decarboxylase: Rpic12D_2784, Rpic12D_4963.

## Reaction sequence 10
1. Benzene <=> Phenol. Benzene + Oxygen + NADH + H+ <=> Phenol + NAD+ + H2O (R10042, EC 1.14.13.244). Catalysed by phenol/toluene 2-monooxygenase (NADH) P3/A3: Rpic12D_3552; phenol/toluene 2-monooxygenase (NADH) P1/A1: Rpic12D_3554; phenol/toluene 2-monooxygenase (NADH) P2/A2: Rpic12D_3553; phenol/toluene 2-monooxygenase (NADH) P4/A4: Rpic12D_3551; phenol/toluene 2-monooxygenase (NADH) P5/A5: Rpic12D_3550; phenol/toluene 2-monooxygenase (NADH) P0/A0: Rpic12D_3555.
2. Phenol <=> Catechol. Phenol + Oxygen + NADH + H+ <=> Catechol + NAD+ + H2O (R10043, EC 1.14.13.244). Catalysed by phenol/toluene 2-monooxygenase (NADH) P3/A3: Rpic12D_3552; phenol/toluene 2-monooxygenase (NADH) P1/A1: Rpic12D_3554; phenol/toluene 2-monooxygenase (NADH) P2/A2: Rpic12D_3553; phenol/toluene 2-monooxygenase (NADH) P4/A4: Rpic12D_3551; phenol/toluene 2-monooxygenase (NADH) P5/A5: Rpic12D_3550; phenol/toluene 2-monooxygenase (NADH) P0/A0: Rpic12D_3555.

## Reaction sequence 11
1. Acetyl-CoA <=> Acetyl phosphate. Acetyl-CoA + Orthophosphate <=> CoA + Acetyl phosphate (R00230, EC 2.3.1.8). Catalysed by phosphate acetyltransferase: Rpic12D_4426.
2. Acetyl phosphate <=> Acetate. ATP + Acetate <=> ADP + Acetyl phosphate (R00315, EC 2.7.2.1). Catalysed by acetate kinase: Rpic12D_4427.

## Reaction sequence 12 (genes listed for only part of it)
1. CO2 + D-Ribulose 1,5-bisphosphate <=> 3-Phospho-D-glycerate. Reaction R00024. No gene is listed for this step.
2. 3-Phospho-D-glycerate <=> 3-Phospho-D-glyceroyl phosphate. ATP + 3-Phospho-D-glycerate <=> ADP + 3-Phospho-D-glyceroyl phosphate (R01512, EC 2.7.2.3). Catalysed by phosphoglycerate kinase: Rpic12D_0478.
3. 3-Phospho-D-glyceroyl phosphate <=> D-Glyceraldehyde 3-phosphate. D-Glyceraldehyde 3-phosphate + Orthophosphate + NAD+ <=> 3-Phospho-D-glyceroyl phosphate + NADH + H+ (R01061, EC 1.2.1.12). Catalysed by glyceraldehyde 3-phosphate dehydrogenase (phosphorylating): Rpic12D_2578.
4. D-Glyceraldehyde 3-phosphate <=> Glycerone phosphate (R01015, EC 5.3.1.1). Catalysed by triosephosphate isomerase (TIM): Rpic12D_1893.
5. D-Glyceraldehyde 3-phosphate + Glycerone phosphate <=> D-Fructose 1,6-bisphosphate. D-Fructose 1,6-bisphosphate <=> Glycerone phosphate + D-Glyceraldehyde 3-phosphate (R01068, EC 4.1.2.13). Catalysed by fructose-bisphosphate aldolase, class II: Rpic12D_0480.
6. D-Fructose 1,6-bisphosphate <=> D-Fructose 6-phosphate. D-Fructose 1,6-bisphosphate + H2O <=> D-Fructose 6-phosphate + Orthophosphate (R00762, EC 3.1.3.11). Catalysed by fructose-1,6-bisphosphatase I: Rpic12D_1943.
7. D-Fructose 6-phosphate + D-Glyceraldehyde 3-phosphate <=> D-Erythrose 4-phosphate + D-Xylulose 5-phosphate. Reaction R01067 (Rpic12D_2579), as in step 1 of reaction sequence 4.
8. D-Erythrose 4-phosphate + Glycerone phosphate <=> Sedoheptulose 1,7-bisphosphate. Sedoheptulose 1,7-bisphosphate <=> Glycerone phosphate + D-Erythrose 4-phosphate (R01829, EC 4.1.2.13). Catalysed by fructose-bisphosphate aldolase, class II: Rpic12D_0480.
9. From the product of step 7: D-Erythrose 4-phosphate + D-Fructose 6-phosphate <=> Sedoheptulose 7-phosphate + D-Glyceraldehyde 3-phosphate. Reaction R08575 (Rpic12D_1167), as in step 2 of reaction sequence 4.
10. From the product of step 8: Sedoheptulose 1,7-bisphosphate <=> Sedoheptulose 7-phosphate. Reaction R01845. No gene is listed for this step.
11. Sedoheptulose 7-phosphate + D-Glyceraldehyde 3-phosphate <=> D-Ribose 5-phosphate + D-Xylulose 5-phosphate. Reaction R01641 (Rpic12D_2579), as in step 3 of reaction sequence 4.
12. D-Ribose 5-phosphate <=> D-Ribulose 5-phosphate. Reaction R01056 (Rpic12D_1168), as in step 5 of reaction sequence 4.
13. From the product of step 11: D-Xylulose 5-phosphate <=> D-Ribulose 5-phosphate. Reaction R01529 (Rpic12D_2756), as in step 4 of reaction sequence 4.
14. D-Ribulose 5-phosphate <=> D-Ribulose 1,5-bisphosphate. Reaction R01523. No gene is listed for this step.

## Reaction sequence 13 (genes listed for only part of it)
1. beta-D-Glucose 6-phosphate <=> D-Glucono-1,5-lactone 6-phosphate. Reaction R02736 (Rpic12D_3790), as in step 1 of reaction sequence 6. Alternatively: beta-D-Glucose 6-phosphate + NAD+ <=> D-Glucono-1,5-lactone 6-phosphate + NADH + H+ (R10907, EC 1.1.1.363). Catalysed by glucose-6-phosphate 1-dehydrogenase: Rpic12D_3790.
2. D-Glucono-1,5-lactone 6-phosphate <=> 6-Phospho-D-gluconate. Reaction R02035 (Rpic12D_3789, Rpic12D_3378), as in step 2 of reaction sequence 6.
3. 6-Phospho-D-gluconate <=> D-Ribulose 5-phosphate. Reaction R01528 or R10221. No gene is listed for this step.
4. D-Ribulose 5-phosphate <=> D-Xylulose 5-phosphate. Reaction R01529 (Rpic12D_2756), as in step 4 of reaction sequence 4.
5. From the product of step 3: D-Ribulose 5-phosphate <=> D-Ribose 5-phosphate. Reaction R01056 (Rpic12D_1168), as in step 5 of reaction sequence 4.
6. D-Ribose 5-phosphate + D-Xylulose 5-phosphate <=> Sedoheptulose 7-phosphate + D-Glyceraldehyde 3-phosphate. Reaction R01641 (Rpic12D_2579), as in step 3 of reaction sequence 4.
7. Sedoheptulose 7-phosphate + D-Glyceraldehyde 3-phosphate <=> D-Erythrose 4-phosphate + D-Fructose 6-phosphate. Reaction R08575 (Rpic12D_1167), as in step 2 of reaction sequence 4.
8. D-Erythrose 4-phosphate + D-Xylulose 5-phosphate <=> D-Fructose 6-phosphate + D-Glyceraldehyde 3-phosphate. Reaction R01067 (Rpic12D_2579), as in step 1 of reaction sequence 4.
9. D-Fructose 6-phosphate <=> alpha-D-Glucose 6-phosphate. alpha-D-Glucose 6-phosphate <=> D-Fructose 6-phosphate (R13199, EC 5.3.1.9). Catalysed by glucose-6-phosphate isomerase: Rpic12D_1528.
10. alpha-D-Glucose 6-phosphate <=> beta-D-Glucose 6-phosphate (R02739, EC 5.3.1.9). Catalysed by glucose-6-phosphate isomerase: Rpic12D_1528.

## Reaction sequence 14 (genes listed for only part of it)
1. Acetyl-CoA <=> Pyruvate. Reaction R01196 or R10866. No gene is listed for this step.
2. Pyruvate <=> Phosphoenolpyruvate. ATP + Pyruvate + H2O <=> AMP + Phosphoenolpyruvate + Orthophosphate (R00199, EC 2.7.9.2). Catalysed by pyruvate, water dikinase: Rpic12D_1362, Rpic12D_4522.
3. Phosphoenolpyruvate <=> Oxaloacetate. Orthophosphate + Oxaloacetate <=> H2O + Phosphoenolpyruvate + CO2 (R00345, EC 4.1.1.31). Catalysed by phosphoenolpyruvate carboxylase: Rpic12D_2167.
4. Oxaloacetate <=> (S)-Malate. Reaction R00342 (Rpic12D_1829), as in step 8 of reaction sequence 3.
5. (S)-Malate <=> Fumarate. Reaction R01082 (Rpic12D_1778, Rpic12D_4239), as in step 7 of reaction sequence 3.
6. Fumarate <=> Succinate. Reaction R02164 (Rpic12D_1825, Rpic12D_4491, Rpic12D_1824, Rpic12D_4492, Rpic12D_1827, Rpic12D_4489, Rpic12D_1826, Rpic12D_4490), as in step 6 of reaction sequence 3.
7. Succinate <=> Succinyl-CoA. ATP + Succinate + CoA <=> ADP + Orthophosphate + Succinyl-CoA (R00405, EC 6.2.1.5). Catalysed by succinyl-CoA synthetase alpha subunit: Rpic12D_0459; succinyl-CoA synthetase beta subunit: Rpic12D_0458.
8. Succinyl-CoA <=> 2-Oxoglutarate. Reaction R01197. No gene is listed for this step.
9. 2-Oxoglutarate <=> Isocitrate. Isocitrate + NADP+ <=> 2-Oxoglutarate + CO2 + NADPH + H+ (R00267, EC 1.1.1.42). Catalysed by isocitrate dehydrogenase: Rpic12D_2349.
10. Isocitrate <=> cis-Aconitate. Isocitrate <=> cis-Aconitate + H2O (R01900, EC 4.2.1.3). Catalysed by aconitate hydratase: Rpic12D_1834; aconitate hydratase 2 / 2-methylisocitrate dehydratase: Rpic12D_3481, Rpic12D_4613.
11. cis-Aconitate <=> Citrate. Citrate <=> cis-Aconitate + H2O (R01325, EC 4.2.1.3). Catalysed by aconitate hydratase: Rpic12D_1834; aconitate hydratase 2 / 2-methylisocitrate dehydratase: Rpic12D_3481, Rpic12D_4613.
12. Citrate <=> (3S)-Citryl-CoA. Reaction R01322. No gene is listed for this step.
13. (3S)-Citryl-CoA <=> Oxaloacetate + Acetyl-CoA. Reaction R00354. No gene is listed for this step.

## Reaction sequence 15 (genes listed for only part of it)
1. Phenylacetic acid <=> Phenylacetyl-CoA. ATP + Phenylacetic acid + CoA <=> AMP + Diphosphate + Phenylacetyl-CoA (R02539, EC 6.2.1.30). Catalysed by phenylacetate-CoA ligase: Rpic12D_2752.
2. Phenylacetyl-CoA <=> 2-(1,2-Epoxy-1,2-dihydrophenyl)acetyl-CoA. Phenylacetyl-CoA + Oxygen + NADPH + H+ <=> 2-(1,2-Epoxy-1,2-dihydrophenyl)acetyl-CoA + H2O + NADP+ (R09838, EC 1.14.13.149). Catalysed by ring-1,2-phenylacetyl-CoA epoxidase subunit PaaA: Rpic12D_3495; ring-1,2-phenylacetyl-CoA epoxidase subunit PaaB: Rpic12D_3494; ring-1,2-phenylacetyl-CoA epoxidase subunit PaaC: Rpic12D_3493; ring-1,2-phenylacetyl-CoA epoxidase subunit PaaD: Rpic12D_3492; ring-1,2-phenylacetyl-CoA epoxidase subunit PaaE: Rpic12D_3491.
3. 2-(1,2-Epoxy-1,2-dihydrophenyl)acetyl-CoA <=> 2-Oxepin-2(3H)-ylideneacetyl-CoA (R09837, EC 5.3.3.18). Catalysed by 2-(1,2-epoxy-1,2-dihydrophenyl)acetyl-CoA isomerase: Rpic12D_2750.
4. 2-Oxepin-2(3H)-ylideneacetyl-CoA <=> 3-Oxo-5,6-dehydrosuberyl-CoA semialdehyde. Reaction R09836. No gene is listed for this step.
5. 3-Oxo-5,6-dehydrosuberyl-CoA semialdehyde <=> 3-Oxo-5,6-dehydrosuberyl-CoA. Reaction R09820. No gene is listed for this step.
6. 3-Oxo-5,6-dehydrosuberyl-CoA <=> 5-Carboxy-2-pentenoyl-CoA. 3-Oxo-5,6-dehydrosuberyl-CoA + CoA <=> 5-Carboxy-2-pentenoyl-CoA + Acetyl-CoA (R09839, EC 2.3.1.223). Catalysed by 2-(1,2-epoxy-1,2-dihydrophenyl)acetyl-CoA isomerase: Rpic12D_2750.
7. 5-Carboxy-2-pentenoyl-CoA <=> (3S)-3-Hydroxyadipyl-CoA. 5-Carboxy-2-pentenoyl-CoA + H2O <=> (3S)-3-Hydroxyadipyl-CoA (R06942, EC 4.2.1.17). Catalysed by enoyl-CoA hydratase: Rpic12D_2749; 3-hydroxyacyl-CoA dehydrogenase / enoyl-CoA hydratase / 3-hydroxybutyryl-CoA epimerase: Rpic12D_3852.
8. (3S)-3-Hydroxyadipyl-CoA <=> 3-Oxoadipyl-CoA. (3S)-3-Hydroxyadipyl-CoA + NAD+ <=> 3-Oxoadipyl-CoA + NADH + H+ (R06941, EC 1.1.1.157, 1.1.1.35). Catalysed by 3-hydroxybutyryl-CoA dehydrogenase: Rpic12D_0096, Rpic12D_1844; 3-hydroxyacyl-CoA dehydrogenase / enoyl-CoA hydratase / 3-hydroxybutyryl-CoA epimerase: Rpic12D_3852.
9. 3-Oxoadipyl-CoA <=> Succinyl-CoA. Succinyl-CoA + Acetyl-CoA <=> CoA + 3-Oxoadipyl-CoA (R00829, EC 2.3.1.16, 2.3.1.174). Catalysed by acetyl-CoA acyltransferase: Rpic12D_1486, Rpic12D_0365; 3-oxoadipyl-CoA thiolase: Rpic12D_2064.

## Reaction sequence 16 (genes listed for only part of it)
1. Glycine <=> L-Serine. 5,10-Methylenetetrahydrofolate + Glycine + H2O <=> Tetrahydrofolate + L-Serine (R00945, EC 2.1.2.1). Catalysed by glycine hydroxymethyltransferase: Rpic12D_0722.
2. L-Serine <=> Hydroxypyruvate. Reaction R00588. No gene is listed for this step.
3. Hydroxypyruvate <=> D-Glycerate. D-Glycerate + NAD+ <=> Hydroxypyruvate + NADH + H+ (R01388, EC 1.1.1.81). Catalysed by glyoxylate/hydroxypyruvate/2-ketogluconate reductase: Rpic12D_0758, Rpic12D_0964; glyoxylate/hydroxypyruvate reductase: Rpic12D_0122.
4. D-Glycerate <=> 2-Phospho-D-glycerate. D-Glycerate + ATP <=> 2-Phospho-D-glycerate + ADP (R08572, EC 2.7.1.165). Catalysed by glycerate 2-kinase: Rpic12D_0377, Rpic12D_3154.
5. 2-Phospho-D-glycerate <=> Phosphoenolpyruvate. 2-Phospho-D-glycerate <=> Phosphoenolpyruvate + H2O (R00658, EC 4.2.1.11). Catalysed by enolase 1/2/3: Rpic12D_1068.
6. Phosphoenolpyruvate <=> Oxaloacetate. Reaction R00345 (Rpic12D_2167), as in step 3 of reaction sequence 14.
7. Oxaloacetate <=> (S)-Malate. Reaction R00342 (Rpic12D_1829), as in step 8 of reaction sequence 3.
8. (S)-Malate <=> L-Malyl-CoA. Reaction R01256. No gene is listed for this step.
9. L-Malyl-CoA <=> Glyoxylate. Reaction R00473. No gene is listed for this step.
10. Glyoxylate <=> Glycine. Reaction R00588. No gene is listed for this step.

## Reaction sequence 17
1. Nitrate <=> Nitrite. Reaction R00798 (Rpic12D_3592, Rpic12D_3593, Rpic12D_4279, Rpic12D_3595, Rpic12D_2438, Rpic12D_2439), as in step 1 of reaction sequence 8.
* Alternative to step 1: Nitrate => Nitrite. Reaction R03071 (Rpic12D_2438), as in step 1 of reaction sequence 8.
2. Nitrite <=> Nitric oxide. Nitric oxide + H2O + Ferricytochrome c <=> Nitrite + Ferrocytochrome c + H+ (R00783, EC 1.7.2.1). Catalysed by nitrite reductase (NO-forming): Rpic12D_4128. Alternatively: Nitric oxide + H2O + Oxidized azurin <=> Nitrite + Reduced azurin + H+ (R00785, EC 1.7.2.1). Catalysed by nitrite reductase (NO-forming): Rpic12D_4128.
3. Nitric oxide <=> Nitrous oxide. 2 Nitric oxide + 2 Ferrocytochrome c + 2 H+ <=> Nitrous oxide + 2 Ferricytochrome c + H2O (R00294, EC 1.7.2.5). Catalysed by nitric oxide reductase subunit B: Rpic12D_4126.
4. Nitrous oxide <=> Nitrogen. Nitrogen + 2 Ferricytochrome c + H2O <=> Nitrous oxide + 2 Ferrocytochrome c + 2 H+ (R02804, EC 1.7.2.4). Catalysed by nitrous-oxide reductase: Rpic12D_4171.

## Reaction sequence 18 (genes listed for only part of it)
1. Toluene <=> Benzyl alcohol. Benzyl alcohol + 2 Oxidized ferredoxin + H2O <=> Toluene + Oxygen + 2 Reduced ferredoxin + 2 H+ (R02550, EC 1.14.13.-). Catalysed by toluene monooxygenase system protein A: Rpic12D_3556; toluene monooxygenase system protein B: Rpic12D_3557; toluene monooxygenase system ferredoxin subunit: Rpic12D_3558; toluene monooxygenase system protein D: Rpic12D_3559; toluene monooxygenase system protein E: Rpic12D_3560; toluene monooxygenase electron transfer component: Rpic12D_3561.
2. Benzyl alcohol <=> Benzaldehyde. Reaction R01763. No gene is listed for this step.
3. Benzaldehyde <=> Benzoate. Benzaldehyde + NAD+ + H2O <=> Benzoate + NADH + H+ (R01419, EC 1.2.1.28). Catalysed by benzaldehyde dehydrogenase (NAD): Rpic12D_1998.

## Reaction sequence 19 (genes listed for only part of it)
1. S,S-Dimethyl-beta-propiothetin <=> 3-(Methylthio)propanoate. Reaction R10333. No gene is listed for this step.
2. 3-(Methylthio)propanoate <=> 3-(Methylthio)propanoyl-CoA. ATP + 3-(Methylthio)propanoate + CoA <=> AMP + Diphosphate + 3-(Methylthio)propanoyl-CoA (R10820, EC 6.2.1.44). Catalysed by 3-(methylthio)propionyl---CoA ligase: Rpic12D_0019, Rpic12D_1496.
3. 3-(Methylthio)propanoyl-CoA <=> 3-(Methylthio)acryloyl-CoA. 3-(Methylthio)propanoyl-CoA + Acceptor <=> 3-(Methylthio)acryloyl-CoA + Reduced acceptor (R11130, EC 1.3.99.41). Catalysed by 3-(methylsulfanyl)propanoyl-CoA dehydrogenase: Rpic12D_0363, Rpic12D_0866.
4. 3-(Methylthio)acryloyl-CoA <=> Methanethiol + Acetaldehyde. Reaction R10936. No gene is listed for this step.

Name of this pathway: Microbial metabolism in diverse environments - Ralstonia pickettii 12D
KEGG pathway rpf01120
Class: Pathway map
